One subsystem of 2026098.4 (emmamglass/bacterialvaginosis_interactions), a genome-scale metabolic model of Bifidobacteriaceae bacterium NR026: 4 reactions and 3 genes.
The model file names no subsystems; reactions are grouped by the subsystem or pathway that their identifiers have in BiGG, VMH, KEGG or MetaCyc, so a group may be only a fragment of its pathway.
The model names genes by KEGG entries, such as gvh:HMPREF9231_0304. These are probably homologs, not this organism's own genes.

1. Propionyl-Coa Carboxylase, EC 6.4.1.3
   Propionyl-CoA + H2CO3 + ATP → D-methylmalonyl-CoA + ADP + Phosphate + H+  (cytosol)
   Genes: gvh:HMPREF9231_0304 or gvg:HMPREF0421_21230

2. Valine Transaminase, EC 2.6.1.42, 2.6.1.6
   2-Oxoglutarate + L-Valine ⇌ L-Glutamate + 3-Methyl-2-oxobutanoate  (cytosol)
   Genes: gva:HMPREF0424_0858

3. Isoleucine Transaminase, EC 2.6.1.42
   L-Isoleucine + 2-Oxoglutarate ⇌ 3MOP + L-Glutamate  (cytosol)
   Genes: gva:HMPREF0424_0858

4. BRANCHED-CHAINAMINOTRANSFERLEU-RXN, EC 2.6.1.42, 2.6.1.6, 2.6.1.67
   L-Leucine + 2-Oxoglutarate ⇌ 4MOP + L-Glutamate  (cytosol)
   Genes: gva:HMPREF0424_0858

Subsystem: Valine, leucine and isoleucine degradation